Cardiolipin Biosynthesis CL(13:0/a-17:0/i-17:0/22:0) (SMP0196864)

Organism: Homo sapiens
Category: Metabolite Pathway / Metabolic

Description
Cardiolipin (CL) is an important component of the inner mitochondrial membrane where it constitutes about 20% of the total lipid composition. It is essential for the optimal function of numerous enzymes that are involved in mitochondrial energy metabolism (Wikipedia). Cardiolipin biosynthesis occurs mainly in the mitochondria, but there also exists an alternative synthesis route for CDP-diacylglycerol that takes place in the endoplasmic reticulum. This second route may supplement this pathway. All membrane-localized enzymes are coloured dark green in the image. First, dihydroxyacetone phosphate (or glycerone phosphate) from glycolysis is used by the cytosolic enzyme glycerol-3-phosphate dehydrogenase [NAD(+)] to synthesize sn-glycerol 3-phosphate. Second, the mitochondrial outer membrane enzyme glycerol-3-phosphate acyltransferase esterifies an acyl-group to the sn-1 position of sn-glycerol 3-phosphate to form 1-acyl-sn-glycerol 3-phosphate (lysophosphatidic acid or LPA). Third, the enzyme 1-acyl-sn-glycerol-3-phosphate acyltransferase converts LPA into phosphatidic acid (PA or 1,2-diacyl-sn-glycerol 3-phosphate) by esterifying an acyl-group to the sn-2 position of the glycerol backbone. PA is then transferred to the inner mitochondrial membrane to continue cardiolipin synthesis. Fourth, magnesium-dependent phosphatidate cytidylyltransferase catalyzes the conversion of PA into CDP-diacylglycerol. Fifth, CDP-diacylglycerol--glycerol-3-phosphate 3-phosphatidyltransferase synthesizes phosphatidylglycerophosphate (PGP). Sixth, phosphatidylglycerophosphatase and protein-tyrosine phosphatase dephosphorylates PGP to form phosphatidylglycerol (PG). Last, cardiolipin synthase catalyzes the synthesis of cardiolipin by transferring a phosphatidyl group from a second CDP-diacylglycerol to PG. It requires a divalent metal cation cofactor.

References
PMID 16678169, PMID 21173190, PMID 22409430, PMID 18238778, PMID 24549054, PMID 7772607, PMID 14702039, PMID 17974005